Vitamin B6 metabolism in Streptococcus pneumoniae 5787 06
Subsystem of AGORA2 Streptococcus pneumoniae 5787 06, a genome-scale metabolic model of Streptococcus pneumoniae 5787 06, version 2.01. It holds 4 reactions and 5 genes.

- H2O + O-Phospho-4-hydroxy-L-threonine => 4-Hydroxy-L-threonine + phosphate in the cytosol. 4-Hydroxy-L-threonine synthase (EC 4.2.3.1), encoded by SPAR125_RS12990.
- D-Erythrose 4-phosphate + H2O + NAD+ <=> 4-Phospho-D-erythronate + 2 H+ + NADH in the cytosol. Erythrose 4-phosphate dehydrogenase (EC 1.2.1.72), encoded by 760866.3.1936.peg.
- Glyceraldehyde 3-phosphate + L-glutamine + D-ribulose 5-phosphate(2-) => L-glutamate + 3 H2O + H+ + phosphate + Pyridoxal 5-phosphate in the cytosol. Pyridoxine biosynthesis glutamine amidotransferase (EC 2.4.2.-), encoded by SPAR125_RS09880 or SPAR125_RS09885.
- ATP + Pyridoxal => ADP + H+ + Pyridoxal 5-phosphate in the cytosol. Pyridoxal Kinase (EC 2.7.1.35), encoded by 760866.3.1524_12.peg.

Genes: SPAR125_RS12990, 760866.3.1936.peg, SPAR125_RS09880, SPAR125_RS09885, 760866.3.1524_12.peg